699034.5.definedminimal (emmamglass/reconstructor): D-Glutamine and D-glutamate metabolism
Organism: an organism or community that the file does not name
4 reactions and 5 genes.
The model file names no subsystems; reactions are grouped by the subsystem or pathway that their identifiers have in BiGG, VMH, KEGG or MetaCyc, so a group may be only a fragment of its pathway.
Gene identifiers with a prefix, such as cdf:CD630_05580, appear to be sequence matches in KEGG and can belong to other species.

- H2O + D-Glutamine -> NH3 + D-Glutamate in the cytosol. D-Glutamine amidohydrolase (EC 3.5.1.2, 3.5.1.35, 3.5.1.38), encoded by cdf:CD630_05580 or hht:F506_08165.
- UDP-N-acetylmuramoyl-L-alanine + ATP + D-Glutamate -> UDP-N-acetylmuramoyl-L-alanyl-D-glutamate + ADP + Phosphate + H+ in the cytosol. UDP-N-acetylmuramoyl-L-alanine:D-glutamate ligase(ADP-forming) (EC 6.3.2.9), encoded by cdc:CD196_2494.
- L-Glutamate <-> D-Glutamate in the cytosol. Glutamate Racemase (EC 5.1.1.3), encoded by cdf:CD630_35620.
- UDP-MurNAc + ATP + L-Alanine -> ADP + Phosphate + H+ + UDP-N-acetylmuramoyl-L-alanine in the cytosol. UDP-N-acetylmuramate:L-alanine ligase (ADP-forming) (EC 6.3.2.8), encoded by cdf:CD630_35180.